The Consensus Genome-Scale Metabolic Model of Yeast (hongzhonglu/digital_cell_course): Alanine, aspartate and glutamate metabolism
Organism: Saccharomyces cerevisiae S288C
10 reactions and 12 genes.

1. 4-aminobutyrate transaminase (r_0068), EC 2.6.1.19
   2-oxoglutarate + gamma-aminobutyrate → L-glutamate + succinic semialdehyde  (cytoplasm)
   Genes: UGA1
   Evidence: PMID 10590462

2. aspartate transaminase (r_0216), EC 2.6.1.1
   2-oxoglutarate + L-aspartate ⇌ L-glutamate + oxaloacetate  (cytoplasm)
   Genes: AAT2
   Evidence: PMID 1859361

3. glutamine synthetase (r_0476), EC 6.3.1.2
   ammonium + ATP + L-glutamate → ADP + H+ + L-glutamine + phosphate  (cytoplasm)
   Genes: GLN1
   Evidence: PMID 9611819

4. asparagine synthase (glutamine-hydrolysing) (r_0211), EC 6.3.5.4
   ATP + H2O + L-aspartate + L-glutamine → AMP + diphosphate + H+ + L-asparagine + L-glutamate  (cytoplasm)
   Genes: ASN2 or ASN1
   Evidence: PMID 9881155

5. L-Alanine:2-oxoglutarate aminotransferase (r_4226), EC 2.6.1.2
   2-oxoglutarate + L-alanine ⇌ L-glutamate + pyruvate  (cytoplasm)
   Genes: ALT2
   Note: added after new annotation (PR #142)

6. glutamate synthase (NADH2) (r_0472), EC 1.4.1.14
   2-oxoglutarate + H+ + L-glutamine + NADH → 2 L-glutamate + NAD  (cytoplasm)
   Genes: GLT1
   Evidence: PMID 9657994

7. glutamine-fructose-6-phosphate transaminase (r_0477), EC 2.6.1.16
   D-fructose 6-phosphate + L-glutamine → alpha-D-glucosamine 6-phosphate + L-glutamate  (cytoplasm)
   Genes: YMR084W or GFA1
   Evidence: PMID 2656689
   Note: alternative MetaNetX ID MNXR124393 (PR #220)

8. succinate-semialdehyde dehydrogenase (NADP) (r_1023), EC 1.2.1.16
   H2O + NADP(+) + succinic semialdehyde → 2 H+ + NADPH + succinate  (cytoplasm)
   Genes: UGA2
   Evidence: PMID 11031268

9. aspartate transaminase (r_0218), EC 2.6.1.1
   2-oxoglutarate + L-aspartate ⇌ L-glutamate + oxaloacetate  (peroxisome)
   Genes: AAT2
   Evidence: PMID 9288922

10. glutamate dehydrogenase (NADP) (r_0471), EC 1.4.1.4
   2-oxoglutarate + ammonium + H+ + NADPH → H2O + L-glutamate + NADP(+)  (cytoplasm)
   Genes: GDH3 or GDH1